Heme synthesis in Streptococcus agalactiae GB00115
Subsystem of AGORA2 Streptococcus agalactiae GB00115, a genome-scale metabolic model of Streptococcus agalactiae GB00115, version 2.01. It holds 7 reactions and 1 gene.

1. Ferrochelatase, Cytosol (FCLTc)
   Fe2+ + Protoporphyrin -> 2 H+ + Protoheme  (cytosol)

2. glutamate-1-semialdehyde aminotransferase (G1SAT), EC 5.4.3.8
   L-Glutamate 1-semialdehyde <-> 5-Amino-4-oxopentanoate  (cytosol)

3. Porphobilinogen Synthase (PPBNGS), EC 4.2.1.24
   2 5-Amino-4-oxopentanoate -> 2 H2O + H+ + Porphobilinogen  (cytosol)

4. Hydroxymethylbilane Synthase (HMBS), EC 2.5.1.61, 4.3.1.8
   H2O + 4 Porphobilinogen -> Hydroxymethylbilane + 4 Ammonium  (cytosol)

5. Uroporphyrinogen-Iii Synthase (UPP3S), EC 4.2.1.75
   Hydroxymethylbilane -> H2O + Uroporphyrinogen III  (cytosol)

6. Uroporphyrinogen Decarboxylase (Uroporphyrinogen Iii) (UPPDC1), EC 4.1.1.37
   4 H+ + Uroporphyrinogen III -> 4 CO2 + Coproporphyrinogen III  (cytosol)

7. Coproporphyrinogen Oxidase (O2 Required) (CPPPGO), EC 1.3.3.3
   Coproporphyrinogen III + 2 H+ + O2 -> 2 CO2 + 2 H2O + Protoporphyrinogen IX  (cytosol)
   Genes: SAG0312_RS119010